Nitrogen cycle - Chelativorans sp. AA-79
KEGG pathway chea01310
Organism: Chelativorans sp. AA-79 (Prokaryotes > Bacteria > Alphaproteobacteria > Chelativorans)
Genes are placed on KEGG's reference pathway by orthology. The organism may not use every step.
Class: Pathway map

[Assimilatory nitrate reduction, nitrate => ammonia (module M00531, complete in this genome)]
1) Nitrate => Nitrite. Nitrite + Acceptor + H2O <=> Nitrate + Reduced acceptor (R00798, EC 1.7.99.-). Catalysed by nitrate reductase / nitrite oxidoreductase, alpha subunit: PVE73_21315, PVE73_21475; nitrate reductase / nitrite oxidoreductase, beta subunit: narH (PVE73_21320), narH (PVE73_21470); assimilatory nitrate reductase catalytic subunit: PVE73_11355; nitrate reductase gamma subunit: narI (PVE73_21330), narI (PVE73_21460).
2) Nitrite => Ammonia. Ammonia + 3 NAD+ + 2 H2O <=> Nitrite + 3 NADH + 3 H+ (R00787, EC 1.7.1.4). Catalysed by nitrite reductase [NAD(P)H] small subunit: nirD (PVE73_11350); nitrite reductase [NAD(P)H] large subunit: nirB (PVE73_11345). Alternatively: Ammonia + 3 NADP+ + 2 H2O <=> Nitrite + 3 NADPH + 3 H+ (R00789, EC 1.7.1.4). Catalysed by nitrite reductase [NAD(P)H] small subunit: nirD; nitrite reductase [NAD(P)H] large subunit: nirB.

[Denitrification, nitrate => nitrogen (module M00529, partly present)]
1) Nitrate => Nitrite. Reaction R00798 (PVE73_21315, PVE73_21475, narH, PVE73_11355, narI), as in step 1 of module M00531.
2) Nitrite => Nitric oxide. Nitric oxide + H2O + Ferricytochrome c <=> Nitrite + Ferrocytochrome c + H+ (R00783, EC 1.7.2.1). Catalysed by nitrite reductase (NO-forming): nirK (PVE73_07790). Alternatively: Nitric oxide + H2O + Oxidized azurin <=> Nitrite + Reduced azurin + H+ (R00785, EC 1.7.2.1). Catalysed by nitrite reductase (NO-forming): nirK.
3) Nitric oxide => Nitrous oxide. 2 Nitric oxide + 2 Ferrocytochrome c + 2 H+ <=> Nitrous oxide + 2 Ferricytochrome c + H2O (R00294, EC 1.7.2.5). Catalysed by nitric oxide reductase subunit C: PVE73_21245; nitric oxide reductase subunit B: PVE73_21250.
4) Nitrous oxide => Nitrogen. Reaction R02804. No gene is listed for this step.

[Further reactions]
* Nitrate => Nitrite. Nitrate + Hydroquinone <=> Nitrite + Quinone + H2O (R09497, EC 1.7.5.1). Catalysed by nitrate reductase / nitrite oxidoreductase, alpha subunit: PVE73_21315, PVE73_21475; nitrate reductase / nitrite oxidoreductase, beta subunit: narH; nitrate reductase gamma subunit: narI.

[Modules complete in this genome]
* Assimilatory nitrate reduction, nitrate => ammonia (M00531)
